SRR9219842.asm1 (Gibbons-Lab/2021_microbiome_course_data): Valine, leucine and isoleucine degradation
Organism: an organism or community that the file does not name
12 reactions and 21 genes.
The model file names no subsystems; reactions are grouped by the subsystem or pathway that their identifiers have in BiGG, VMH, KEGG or MetaCyc, so a group may be only a fragment of its pathway.

- 3-Methylbut-2-enoyl-CoA + ATP + Bicarbonate => 3-Methylglutaconyl-CoA + ADP + H+ + Phosphate in the cytosol. Methylcrotonoyl-CoA carboxylase (EC 6.4.1.4), encoded by k141_1263_3 or k141_402_276. KEGG R04138; MetaNetX MNXR101411.
- 3-Methylglutaconyl-CoA + H2O <=> Hydroxymethylglutaryl CoA in the cytosol. Methylglutaconyl-CoA hydratase (EC 4.2.1.18), encoded by k141_13_8 or k141_637_81. MetaNetX MNXR101513.
- 3-Methylbut-2-enoyl-CoA + ATP + Bicarbonate => 3-Methylglutaconyl-CoA + ADP + Phosphate + H+ in the cytosol. MCTC_1, encoded by k141_652_64.
- 4-Methyl-2-oxopentanoate + CoA + NAD+ <=> CO2 + Isovaleryl-CoA + NADH in the cytosol. 2-oxoisovalerate dehydrogenase (acylating; 4-methyl-2-oxopentaoate) (EC 1.2.1.25), encoded by (k141_238_25 and k141_238_26) or (k141_238_26 and k141_363_54) or (k141_363_54 and k141_467_28) or (k141_1057_2 and k141_238_25 and k141_238_26). Rhea 25177, 25178; KEGG R01651; MetaNetX MNXR102172.
- 3-Methyl-2-oxobutanoate + CoA + NAD+ => CO2 + Isobutyryl-CoA + NADH in the cytosol. 2-oxoisovalerate dehydrogenase (acylating; 3-methyl-2-oxobutanoate) (EC 1.2.1.25), encoded by (k141_238_25 and k141_238_26) or (k141_238_26 and k141_363_54) or (k141_363_54 and k141_467_28) or (k141_1057_2 and k141_238_25 and k141_238_26). Rhea 13997, 13998; KEGG R01210; MetaNetX MNXR102173.
- FAD + Isobutyryl-CoA <=> 2-Methylprop-2-enoyl-CoA + FADH2 in the cytosol. R02661, encoded by k141_436_20.
- 2-Methylprop-2-enoyl-CoA + H2O => (S)-3-Hydroxyisobutyryl-CoA in the cytosol. 3-hydroxyacyl-CoA dehydratase (3-hydroxyisobutyryl-CoA) (mitochondria) (EC 4.2.1.17), encoded by k141_13_7 or k141_13_8 or k141_703_13. Rhea 31175, 31176; KEGG R04224; MetaNetX MNXR138263.
- (S)-3-Methyl-2-oxopentanoate + CoA + NAD+ => 2-Methylbutanoyl-CoA + CO2 + NADH in the cytosol. 2-oxoisovalerate dehydrogenase (acylating; 3-methyl-2-oxopentanoate) (EC 1.2.1.25), encoded by (k141_238_25 and k141_238_26) or (k141_238_26 and k141_363_54) or (k141_363_54 and k141_467_28) or (k141_1057_2 and k141_238_25 and k141_238_26). Rhea 30907, 30908; MetaNetX MNXR102174.
- 2-Methylbutanoyl-CoA + FAD => Trans-2-Methylbut-2-enoyl-CoA + FADH2 in the cytosol. 2-oxoisovalerate dehydrogenase (acylating; 3-methyl-2-oxopentanoate) (EC 1.3.99.3), encoded by k141_436_20. Rhea 43780, 43781; MetaNetX MNXR95306.
- Trans-2-Methylbut-2-enoyl-CoA + H2O => (S)-3-Hydroxy-2-methylbutyryl-CoA in the cytosol. 2 Methylprop 2 enoyl CoA  2 Methylbut 2 enoyl CoA (EC 4.2.1.17), encoded by k141_13_7 or k141_13_8 or k141_703_13. Rhea 31119, 31120; KEGG R04204; MetaNetX MNXR97894.
- (S)-3-Hydroxy-2-methylbutyryl-CoA + NAD+ <=> 2-Methyl-3-acetoacetyl-CoA + H+ + NADH in the cytosol. 3 hydroxyacyl CoA dehydrogenase  2 Methylacetoacetyl CoA (EC 1.1.1.178, 1.1.1.35), encoded by k141_13_9 or k141_388_4 or k141_652_82 or k141_819_118. Rhea 13281, 13282; KEGG R04203; MetaNetX MNXR100550.
- 2-Methyl-3-acetoacetyl-CoA + CoA => Acetyl-CoA + Propanoyl-CoA in the cytosol. 2-Methylacetyl-CoA thiolase (EC 2.3.1.16, 2.3.1.9), encoded by k141_13_11 or k141_652_81 or k141_703_89 or k141_768_90. Rhea 30719, 30720; KEGG R00927; MetaNetX MNXR95195.